One subsystem of Alcanivorax-pacificus (paromita98/RECONSTRUCTION-OF-GENOME-SCALE-METABOLIC-MODEL), a genome-scale metabolic model of Isoalcanivorax pacificus: 3 reactions and 4 genes.

1. glycolaldehyde:NAD+ oxidoreductase, EC 1.2.1.21
   H2O + NAD + Glycolaldehyde <-> 2 H+ + NADH + Glycolate  (cytosol)
   Genes: NZ_CP004387_1_1556292_1557737 or NZ_CP004387_1_1605592_1607118 or NZ_CP004387_1_773321_771885
   KEGG R01333; MetaNetX MNXR100060

2. (S)-lactaldehyde:NAD+ oxidoreductase, EC 1.2.1.21
   H2O + NAD + L-Lactaldehyde -> 2 H+ + NADH + L-Lactate  (cytosol)
   Genes: NZ_CP004387_1_1556292_1557737 or NZ_CP004387_1_1605592_1607118 or NZ_CP004387_1_773321_771885
   KEGG R01446; MetaNetX MNXR101018

3. ATP:L-fuculose 1-phosphotransferase, EC 2.7.1.51
   ATP + L-Fuculose -> H+ + ADP + L-Fuculose1-phosphate  (cytosol)
   Genes: NZ_CP004387_1_2091154_2089640
   KEGG R03241; MetaNetX MNXR99469

Subsystem: D-arabinose degradation I